1349.244 (emmamglass/Bacterial_Pathogens_GENRE_Database): Reactions with no subsystem
Organism: Streptococcus uberis
138 reactions and 145 genes.
Identifiers like sub:SUB0013 are KEGG genes, often of other species, which seem to stand in for this genome's matching genes.

1. L-lysine:[tRNA(Ile2)]-cytidine34 ligase (AMP-forming) (rxn16439_c), EC 6.3.4.19
   [tRNA(Ile2)]-cytidine34 + L-Lysine + ATP ⇌ [tRNA(Ile2)]-lysidine34 + PPi + AMP + H2O  (cytosol)
   Genes: sub:SUB0013

2. ATP:N-acetyl-D-glucosamine 1-phosphotransferase (rxn15882_c), EC 2.7.1.162
   N-Acetyl-beta-D-glucosamine + ATP ⇌ 2-acetamido-2-deoxy-1-O-phosphonato-alpha-D-glucopyranose + ADP + H+  (cytosol)
   Genes: cgrn:4412665_01849 or sgn:SGRA_0649

3. 6-Phospho-Beta-D-Glucosyl-(1->4)-D-Glucose 6-Phosphoglucohydrolase (rxn15078_c), EC 3.2.1.86
   cellobiose 6-phoshate + H2O ⇌ beta-D-Glucose + beta-D-Glucose 6-phosphate  (cytosol)
   Genes: sub:SUB1579 or sof:NCTC11214_02786 or sub:SUB0864 or sub:SUB0841 or sub:SUB0837 or sub:SUB0806 or sub:SUB0200 or sub:SUB0198 or sub:SUB0309 or sub:SUB1539 or sub:SUB0905 or stk:STP_0705 or sub:SUB0834

4. ATP:adenylylsulfate 3'-phosphotransferase (rxn03372_c), EC 2.7.1.25
   Adenylylselenate + ATP ⇌ 3'-Phosphoadenylylselenate + ADP + H+  (cytosol)
   Genes: bvl:BF3285c1_0489 or rpe:RPE_1761 or cfm:BJL90_12025 or gur:Gura_3828 or fer:FNB15_04195

5. 2-dehydro-L-idonate:NADP+ 5-oxidoreductase (rxn15833_c), EC 1.1.1.274
   2-Dehydro-D-galactonate + NADP ⇌ 2,5-diketo-D-gluconate + NADPH + H+  (cytosol)
   Genes: sub:SUB0903 or pseh:XF36_00590 or sace:GIY23_21310

6. Udp-N-Acetyl-D-Galactosamine:D-Glucuronyl-N-Acetyl-1,3-Beta-D-Galactosaminylproteoglycan Beta-1,4-N-Acetylgalactosaminyltransferase (rxn06741_c), EC 2.4.1.175
   D-Glucuronyl-N-acetyl-1,3-beta-D-galactosaminylproteoglycan + UDP-N-acetyl-D-galactosamine ⇌ N-Acetyl-beta-D-galactosaminyl-1,4-beta-D-glucuronyl-N-acetyl-1,3- beta-D-galactosaminylproteoglycan + UDP  (cytosol)
   Genes: this:HZT40_01845

7. Pled (rxn26310_c), EC 2.7.7.65
   2 GTP ⇌ cdiGMP + 2 PPi + 2 H+  (cytosol)
   Genes: vvy:VV0772 or mac:MA_2445 or msd:MYSTI_04949 or tjr:TherJR_1765 or ppsc:EHS13_33865 or wsu:WS0344 or asoc:CB4_03438

8. glutathione-disulfide reductase (rxn34789_c), EC 1.8.1.7
   NADH + H+ + Oxidized glutathione ⇌ NAD + 2 GSH  (cytosol)
   Genes: sub:SUB0719

9. 2-(S-Glutathionyl)acetyl chloride:glutathione R-transferase (rxn04897_c), EC 2.5.1.18
   GSH + 2-(S-Glutathionyl)acetyl chloride ⇌ 2-(S-Glutathionyl)acetyl glutathione  (cytosol)

10. N-Acetylmuramoyl-Ala amidohydrolase (rxn02875_c), EC 3.5.1.28
   N-Acetylmuramoyl-Ala + H2O ⇌ N-Acetyl-D-muramoate + L-Alanine  (cytosol)
   Genes: thl:TEH_08900 or spsy:AZE41_12685 or bhan:CGC63_04110 or cdj:BFC22_03470 or aoe:Clos_2439 or sub:SUB0705 or cml:BN424_2767 or sub:SUB0561

11. Protein synthesis (B. subtilis) (rxn05296_c)
   0.4928 L-Glutamate + 0.7723 Glycine + 0.5051 L-Alanine + 0.6114 L-Lysine + 0.2801 L-Aspartate + 0.3653 L-Arginine + 0.4928 L-Glutamine + 0.4091 L-Serine + 0.2145 L-Methionine + 0.1028 L-Tryptophan + 0.3329 L-Phenylalanine + 0.2097 L-Tyrosine + 0.1073 L-Cysteine + 0.6555 L-Leucine + 0.1546 L-Histidine + 0.3041 L-Proline + 0.2801 L-Asparagine + 0.5807 L-Valine + 0.3526 L-Threonine + 0.5107 L-Isoleucine ⇌ Protein  (cytosol)

12. Protein Synthesis C (rxn31601_c)
   1.527 L-Glutamate + 0.044 Glycine + 1.153 L-Alanine + 5.7e-05 L-Lysine + 0.414 L-Aspartate + 0.096 L-Arginine + 0.612 L-Serine + 0.123 L-Methionine + 0.004 L-Tryptophan + 0.313 L-Phenylalanine + 0.244 L-Tyrosine + 1.509 L-Leucine + 0.091 L-Histidine + 0.762 L-Proline + 0.249 L-Valine + 0.175 L-Threonine + 0.464 L-Isoleucine + 0.031 L-Cystine ⇌ Protein  (cytosol)

13. rxn05787 (rxn05787_c)
   Protein ⇌ L-Glutamyl-tRNA-Glu  (cytosol)

14. L Glutamate Trna Glu Ligase Amp Forming (rxn31475_c)
   33 ATP + 26 L-Glutamate + 12 tRNA-Glu ⇌ 22 PPi + 43 AMP + 39 H+ + 6 L-Glutamyl-tRNA-Glu  (cytosol)

15. Glutamyl-tRNA synthetase, mitochondrial (rxn13032_c)
   ATP + L-Glutamate ⇌ PPi + AMP + L-Glutamyl-tRNA-Glu  (cytosol)

16. Protein biosynthesis (protein_rxn)
   0.5 L-Alanine + 0.25 L-Arginine + 0.5 L-Asparagine + 0.5 L-Aspartate + 0.05 L-Cysteine + 0.25 L-Glutamine + 0.5 L-Glutamate + 0.5 Glycine + 0.05 L-Histidine + 0.5 L-Isoleucine + 0.5 L-Leucine + 0.5 L-Lysine + 0.25 L-Methionine + 0.5 L-Phenylalanine + 0.25 L-Proline + 0.5 L-Serine + 0.5 L-Threonine + 0.05 L-Tryptophan + 0.25 L-Tyrosine + 0.5 L-Valine + H2O + 20 ATP → Protein biosynthesis + 20 ADP + 20 Phosphate  (cytosol)

17. Biomass Reaction (biomass_GmPos)
   0.4 Protein biosynthesis + 0.15 RNA transcription + 0.05 DNA replication + 0.05 Lipid + 0.2 Cell Wall polymer + 0.2 Cofactor Pool + 20 H2O + 20 ATP → Biomass + 20 ADP + 20 Phosphate  (cytosol)

18. tRNA-guanine:queuine tRNA-ribosyltransferase (rxn06485_c), EC 2.4.2.29
   Base Q + tRNA guanine ⇌ tRNA queuine + Guanine  (cytosol)
   Genes: sub:SUB1711 or psf:PSE_3210

19. Citrate Oxaloacetate-Lyase (Forming Acetate From The Pro-S Carboxymethyl Group Of Citrate) (rxn00265_c), EC 4.1.3.6
   Citrate ⇌ Acetate + Oxaloacetate  (cytosol)
   Genes: sub:SUB1589 or stk:STP_0115 or sub:SUB1586

20. Acetate:citrate-(pro-3S)-lyase(thiol-form) ligase (AMP-forming) (rxn06694_c), EC 6.2.1.22
   Citrate (pro-3S)-lyase (thiol form) + ATP + Acetate ⇌ Citrate (pro-3S)-lyase (acetyl form) + PPi + AMP + H+  (cytosol)
   Genes: stk:STP_0105

21. O3-Acetyl-L-serine acetate-lyase (adding hydrogen sulfide) (rxn33241_c), EC 2.5.1.47, 2.5.1.49
   H2S2O3 + O-Acetyl-L-serine + trdrd ⇌ Sulfite + Acetate + H+ + L-Cysteine + trdox  (cytosol)
   Genes: mgy:MGMSRv2__0393 or sub:SUB1379

22. Hydrogen Sulfide Nadp Oxidoreductase (rxn31408_c)
   3 H2O + NADP + H2S ⇌ NADPH + 5 H+ + Sulfite  (cytosol)
   Genes: ble:BleG1_0799

23. NADPH:CoA-glutathione oxidoreductase (rxn00087_c), EC 1.8.1.10
   2 L-Cysteine + NADP ⇌ L-Cystine + NADPH + H+  (cytosol)

24. biotin-synthase--ala-L-producing (rxn13428_c)
   2 S-Adenosyl-L-methionine + L-Cysteine + Dethiobiotin → L-Alanine + 2 L-Methionine + BIOT + 2 Deoxyadenosine  (cytosol)

25. Cofactor Pool (cofactor_rxn)
   0.005 Mg + 0.005 Na+ + 0.005 Ca2+ + 0.005 BIOT + 0.005 PAN + 0.005 Pyridoxol + 0.005 Folate + 0.005 Nicotinamide + 0.005 ABEE + 0.005 Riboflavin + 0.005 Thiamin + 0.005 Co2+ + 0.005 Mn2+ + 0.005 Fe2+ + 0.005 K+ + 0.005 Cl- + 0.005 Acetyl-CoA + 0.0005 CoA + 0.0005 FAD + 0.005 NAD + 0.005 NADH + 0.005 NADP + 0.005 NADPH + 0.005 ATP + 0.005 ADP + 0.5 Phosphate + 0.005 PPi + 0.005 GTP + 0.005 GDP → Cofactor Pool  (cytosol)

26. 2'-Deoxyribonucleoside Triphosphate:Oxydized-Thioredoxin 2'-Oxidoreductase (rxn06648_c), EC 1.17.4.2
   2'-Deoxyribonucleoside triphosphate + H2O + trdox ⇌ Ribonucleoside triphosphate + trdrd  (cytosol)
   Genes: cace:CACET_c36640

27. Udp Glucose Nad 6 Oxidoreductase (rxn31394_c)
   UDP-glucose + H2O + NAD → NADH + 4 H+ + UDPglucuronate  (cytosol)
   Genes: sub:SUB1696

28. Alpha-D-Glucuronate:N-Acetyl-Beta-D-Galactosaminyl-(1->4)-Beta-D-Glucuronosyl-Proteoglycan 3-Beta-Glucuronosyltransferase (rxn07241_c), EC 2.4.1.226
   N-Acetyl-beta-D-galactosaminyl-(1->4)-beta-D- glucuronosylproteoglycan + UDPglucuronate ⇌ beta-D-Glucuronosyl-(1->3)-N-acetyl-beta-D-galactosaminyl-(1->4)- beta-D-glucuronosylproteoglycan + UDP  (cytosol)
   Genes: this:HZT40_01845

29. CTP,CTP,ATP:tRNA cytidylyl,cytidylyl,adenylyltransferase (rxn16219_c), EC 2.7.7.72
   tRNA precursor + ATP + 2 CTP ⇌ tRNA with a 3' CCA end + 3 PPi  (cytosol)
   Genes: cni:Calni_0967 or taci:TDSAC_1224 or sub:SUB0757 or dae:Dtox_0608 or jda:BW727_100661 or adg:Adeg_1302

30. ATP:tRNA adenylyltransferase (rxn16223_c), EC 2.7.7.72
   tRNA with a 3' CC + ATP ⇌ PPi + H+ + tRNA with a 3' CCA end  (cytosol)
   Genes: cni:Calni_0967 or taci:TDSAC_1224 or sub:SUB0757 or dae:Dtox_0608 or jda:BW727_100661 or adg:Adeg_1302

31. CTP:tRNA cytidylyltransferase (rxn16220_c), EC 2.7.7.72
   CTP + tRNA precursor ⇌ tRNA with a 3' cytidine + PPi  (cytosol)
   Genes: cni:Calni_0967 or taci:TDSAC_1224 or sub:SUB0757 or dae:Dtox_0608 or jda:BW727_100661 or adg:Adeg_1302

32. CTP:tRNA cytidylyltransferase (rxn16221_c), EC 2.7.7.72
   CTP + tRNA with a 3' cytidine ⇌ tRNA with a 3' CC + PPi + H+  (cytosol)
   Genes: cni:Calni_0967 or taci:TDSAC_1224 or sub:SUB0757 or dae:Dtox_0608 or jda:BW727_100661 or adg:Adeg_1302

33. (S)-2-Acetolactate pyruvate-lyase (carboxylating) (rxn34626_c), EC 2.2.1.6
   2-Hydroxyethyl-ThPP + Pyruvate ⇌ TPP + (2S)-2-hydroxy-2-methyl-3-oxobutanoate  (cytosol)
   Genes: sub:SUB1113

34. (S)-2-Aceto-2-hydroxybutanoate pyruvate-lyase (carboxylating) (rxn31792_c), EC 2.2.1.6
   2-Oxobutyrate + 2-Hydroxyethyl-ThPP ⇌ 2-Aceto-2-hydroxybutanoate + TPP  (cytosol)
   Genes: sub:SUB1113

35. 2-Acetolactate pyruvate-lyase (carboxylating) (rxn33391_c), EC 2.2.1.6
   Pyruvate + 2-Hydroxyethyl-ThPP ⇌ TPP + ALCTT  (cytosol)
   Genes: sub:SUB1113

36. Lumped Isoleucine Synthesis (rxn33937_c), EC 1.1.1.86, 4.2.1.9
   NADPH + H+ + 2-Aceto-2-hydroxybutanoate ⇌ H2O + NADP + 3MOP  (cytosol)

37. dTDPglucose 4-epimerase (rxn32605_c), EC 5.1.3.2
   dTDPglucose ⇌ dTDP-galactose  (cytosol)
   Genes: sik:K710_0296 or sub:SUB1037

38. 3'(2'),5'-BISPHOSPHATE-NUCLEOTIDASE-RXN (rxn32810_c), EC 3.1.3.7
   Adenosine 3-5-bisphosphate + H2O → Phosphate + AMP  (cytosol)
   Genes: sub:SUB0636 or dat:HRM2_10850 or kst:KSMBR1_2007 or gln:F1C58_11825 or roc:HF520_08895

39. Dolichyl-Diphosphooligosaccharide:Protein-L-Asparagine Oligopolysaccharidotransferase (rxn06620_c), EC 2.4.1.119, 2.4.99.18
   Protein asparagine + Oligosaccharide-PP-Dol ⇌ Glycoprotein with the oligosaccharide chain attached by N-glycosyl linkage to protein L-asparagine + Dolichyl diphosphate  (cytosol)
   Genes: nvn:NVIE_025270 or nga:Ngar_c06000

40. rxn03282 (rxn03282_c), EC 1.1.1.1
   5beta-Cholestane-3alpha,7alpha,26-triol + NAD ⇌ 3alpha,7alpha-Dihydroxy-5beta-cholestan-26-al + NADH + H+  (cytosol)
   Genes: sub:SUB0101 or sub:SUB1076

41. Atp:L-Selenomethione S-Adenosyltransferase (rxn03264_c), EC 2.5.1.6
   H2O + ATP + Selenomethionine ⇌ Se-Adenosylselenomethionine + Phosphate + PPi + H+  (cytosol)
   Genes: sub:SUB1211

42. Purine-Nucleoside:Phosphate Ribosyltransferase (rxn01684_c), EC 2.4.2.1
   Purine + Ribose 1-phosphate → Nebularine + Phosphate  (cytosol)
   Genes: sub:SUB1046 or sub:SUB1047

43. Udp-Glucose:1,2-Diacyl-3-O-(Alpha-D-Glucopyranosyl)-Sn-Glycerol (1->2) Glucosyltransferase (rxn06869_c), EC 2.4.1.208
   1,2-Diacyl-3-O-(alpha-D-glucopyranosyl)-sn-glycerol + UDP-glucose ⇌ Glcalpha1->2Glcalpha1->3acyl2Gro + UDP  (cytosol)
   Genes: sub:SUB0538 or abae:CL176_09770

44. Monocarboxylic acid amide amidohydrolase (rxn06522_c), EC 3.5.1.4
   Monocarboxylic acid amide + H2O ⇌ Carboxylic acid + NH3  (cytosol)
   Genes: sub:SUB1020 or vei:Veis_0353 or fbt:D770_25305 or lagg:B0E33_10030 or sub:SUB1353

45. Methanol Hydrogen Peroxide Oxidoreductase (rxn31397_c), EC 1.11.1.21, 1.11.1.6, 1.11.1.7
   Methanol + H2O2 → Formaldehyde + 2 H2O  (cytosol)
   Genes: rsa:RSal33209_0845

46. Dihydrolipoamide Dehydrogenase (rxn38078_c), EC 1.8.1.4
   NAD + Dihydrolipoamide ⇌ NADH + H+ + Lipoamide  (cytosol)
   Genes: sub:SUB1100

47. PYRUVATEDECARB-RXN (rxn38276_c), EC 1.2.4.1
   Lipoamide + Pyruvate + H+ → S-Acetyldihydrolipoamide + CO2  (cytosol)
   Genes: sub:SUB1103 or sub:SUB1102

48. 3-Methyl-2-Oxobutanoate:Lipoamide Oxidoreductase(Decarboxylating And Acceptor-2-Methylpropanoylating) (rxn30541_c), EC 1.2.4.4
   H+ + 3-Methyl-2-oxobutanoate + Lipoamide → S-(2-Methylpropionyl)-dihydrolipoamide + CO2  (cytosol)
   Genes: sta:STHERM_c19760

49. 2-oxoisovalerate dehydrogenase, putative / 3-methyl-2-oxobutanoate dehydrogenase, putative / branched-chain alpha-keto acid dehydrogenase E1 alpha subunit, putative (rxn31250_c), EC 1.2.4.4
   2-Oxo-3-methylvalerate + H+ + Lipoamide ⇌ S-(2-Methylbutanoyl)-dihydrolipoamide + CO2  (cytosol)
   Genes: sta:STHERM_c19760

50. 4-Methyl-2-Oxopentanoate:[Dihydrolipoyllysine-Residue (2-Methylpropanoyl)Transferase] Lipoyllysine 2-Oxidoreductase (Decarboxylating, Acceptor-2-Methylpropanoylating) (rxn06031_c), EC 1.2.4.4
   4MOP + Lipoamide ⇌ S-(3-Methylbutanoyl)-dihydrolipoamide-E + CO2  (cytosol)
   Genes: sta:STHERM_c19760

51. Cellulose Synthase (Udp-Forming) (rxn31840_c), EC 2.4.1.12
   UDP-glucose ⇌ Cellulose + UDP  (cytosol)
   Genes: cez:CBP52_05490 or sga:GALLO_0366 or bgy:BGLY_4536

52. R06200 (rxn15597_c), EC 3.2.1.4, 3.2.1.91
   H2O + 2 Cellulose ⇌ CELB  (cytosol)
   Genes: fno:Fnod_1076 or kcr:Kcr_1605

53. Reduced-Riboflavin:Nad+ Oxidoreductase (rxn08521_c), EC 1.5.1.30, 1.5.1.41
   Riboflavin + NADH + 2 H+ ⇌ Reduced riboflavin + NAD  (cytosol)
   Genes: lpw:LpgJCM5343_16810 or lde:LDBND_1905 or lpw:LpgJCM5343_16820

54. Fadh2:Nad+ Oxidoreductase (rxn08458_c), EC 1.5.1.37
   FAD + NADH + H+ ⇌ FADH2 + NAD  (cytosol)
   Genes: lpw:LpgJCM5343_16810 or lde:LDBND_1905 or lpw:LpgJCM5343_16820

55. Atp R Mevalonate 5 Phosphotransferase (rxn31430_c)
   2 Mevalonic acid + 9 ATP → 9 ADP + 11 H+ + 9 5-phosphomevalonate  (cytosol)
   Genes: sub:SUB0765

56. 4-(phosphonooxy)threonine:NAD oxidoreductase (rxn11663_c), EC 1.1.1.262
   NAD + 4-(Phosphonooxy)-threonine → NADH + CO2 + 3-Amino-2-oxopropyl phosphate  (cytosol)
   Genes: rhj:HZY79_12550

57. Fructokinase (rxn33497_c), EC 2.7.1.1, 2.7.1.4
   ATP + D-Fructose ⇌ ADP + H+ + D-fructose-6-phosphate  (cytosol)
   Genes: sub:SUB1542 or sub:SUB0308

58. (Deoxyribonucleotide)n:5'-phospho-(deoxyribonucleotide)m ligase (AMP-forming) (rxn15042_c), EC 6.5.1.1
   DNA 5'-phosphate + ATP ⇌ DNA + PPi + AMP  (cytosol)
   Genes: mgos:DIU38_006105

59. (Deoxyribonucleotide)n:5'-phospho-(deoxyribonucleotide)m ligase (AMP-forming, NMN-forming) (rxn15043_c), EC 6.5.1.2
   NAD + DNA 5'-phosphate ⇌ AMP + Nicotinamide ribonucleotide + DNA  (cytosol)
   Genes: rum:CK1_05510 or sub:SUB0658

60. Starch Synthase (rxn31314_c), EC 2.4.1.21
   ADPglucose ⇌ ADP + Amylose  (cytosol)
   Genes: bage:BADSM9389_16620 or sub:SUB0664

61. 1,4-alpha-glucan branching enzyme / starch branching enzyme class II (SBE2-1) (rxn31229_c), EC 2.4.1.18
   2 Amylose ⇌ Starch  (cytosol)
   Genes: sub:SUB0661 or cthm:CFE_1404

62. [matodextrin has been excluded, C unbalanced]beta-amylase (BMY1) / 1,4-alpha-D-glucan maltohydrolase (rxn34305_c), EC 3.2.1.2
   H2O + Starch ⇌ Maltose  (cytosol)
   Genes: sub:SUB0537

63. Alpha-Amylase, Amy3, Putative / 1,4-Alpha-D-Glucan Glucanohydrolase, Putative (rxn31228_c), EC 3.2.1.1
   Starch ⇌ Dextrin  (cytosol)
   Genes: sub:SUB0537

64. Isomaltase (rxn34303_c), EC 3.2.1.10
   Dextrin + 2 H2O ⇌ 2 ALPHA-D-GLUCOSE  (cytosol)
   Genes: cbe:Cbei_0735

65. R06199 (rxn15596_c), EC 3.2.1.10, 3.2.1.3
   H2O + Dextrin ⇌ ALPHA-D-GLUCOSE  (cytosol)
   Genes: cbe:Cbei_0735

66. Propanoyl-CoA:acetyl-CoA C-acyltransferase (rxn03128_c)
   3alpha,7alpha-Dihydroxy-5beta-cholestanoyl-CoA + CoA → Chenodeoxycholoyl-CoA + Propionyl-CoA  (cytosol)
   Genes: sik:K710_0704

67. R05617_c (rxn31476_c)
   14 Farnesylfarnesylgeraniol + 37 1-4-Dihydroxy-2-naphthoate ⇌ 47 2dmmq7 + 27 CO2 + 14 PPi + 135 H+  (cytosol)
   Genes: sub:SUB0102

68. Acylphosphatase (rxn34191_c), EC 3.6.1.7
   H2O + 1,3-Bisphospho-D-glycerate → Phosphate + H+ + 3-Phosphoglycerate  (cytosol)
   Genes: sub:SUB0394

69. Cyanoglycoside glucohydrolase (rxn32425_c), EC 3.2.1.21
   Cyanoglycoside + H2O ⇌ Cyanohydrin + D-Glucose  (cytosol)
   Genes: now:GBF35_11770

70. L-serine:tRNASec ligase (AMP-forming) (rxn31730_c), EC 6.1.1.11
   tRNA(Sec) + ATP + L-Serine ⇌ L-Seryl-tRNA(Sec) + 2 ADP + PPi + AMP  (cytosol)
   Genes: sub:SUB1489

71. Acetaldehyde oxime hydro-lyase (rxn02030_c), EC 4.99.1.5
   Aldoxime ⇌ R-CN + H2O  (cytosol)
   Genes: noh:G5V57_16060

72. [enzyme]-S-sulfanylcysteine:tRNA-uridine sulfurtransferase(ATP-hydrolysing) (rxn14132_c), EC 2.8.1.4
   tRNA uridine + C15812 + ATP ⇌ C15811 + tRNA containing s2U + PPi + AMP  (cytosol)
   Genes: sub:SUB1847

73. tRNA uridine 5-carboxymethylaminomethyl modification (rxn14208_c)
   5-Formyltetrahydrofolate + tRNA containing s2U + Glycine + AH2 ⇌ Tetrahydrofolate + tRNA containing cnm5s2U + H2O + A  (cytosol)
   Genes: lrm:LRC_19570 or sub:SUB1846 or bbay:A4V04_10485 or jeu:BJP62_10800 or tav:G4V39_07830 or chry:CEY12_07955 or tle:Tlet_1410 or sub:SUB1051 or blau:DQQ01_00290

74. NADH:(quinone-acceptor) oxidoreductase (rxn06429_c), EC 1.6.5.2
   Vitamin K + NADH + H+ ⇌ Reduced Vitamin K + NAD  (cytosol)
   Genes: sub:SUB0363

75. UDP-glucose:ditrans,octacis-undecaprenyl-phosphate glucose phosphotransferase (rxn16485_c), EC 2.7.8.31
   (2Z,6Z,10Z,14Z,18Z,22Z,26Z,30Z,34E,38E)-3,7,11,15,19,23,27,31,35,39,43-undecamethyltetratetraconta-2,6,10,14,18,22,26,30,34,38,42-undecaen-1-yl phosphate + UDP-glucose ⇌ alpha-D-Glucopyranosyl-diphospho-ditrans,octacis-undecaprenol + UMP  (cytosol)
   Genes: bbet:F8237_29140

76. TECA4S (rxn10197_c)
   H2O + 30 UDP-glucose + 30 UDP-N-acetyl-D-galactosamine ⇌ tcam + 30 UDP + 30 H+ + 30 UMP  (cytosol)

77. Minor Teichoic Acid Synthesis (N=30) (rxn05263_c)
   30 H2O + 30 UDP-glucose + 30 UDP-N-acetyl-D-galactosamine ⇌ tcam + 30 UDP + 60 H+ + 30 UMP  (cytosol)

78. stearoyl-1-acylglycerol-3-phosphate O-acyltransferase (rxn10213_c), EC 2.3.1.51
   strcoa + 1-octadecanoyl-sn-glycerol 3-phosphate + H+ ⇌ 1,2-dioctadecanoyl-sn-glycerol 3-phosphate + CoA  (cytosol)

79. cardiolipin hydrolase (periplasm, n-C18:0) (rxn08224_c)
   cardiolipin tetraoctadecanoyl + H2O ⇌ 1,2-dioctadecanoyl-sn-glycerol 3-phosphate + Phosphatidylglycerol dioctadecanoyl  (cytosol)

80. Lipid composition (lipid_rxn)
   0.005 Phosphatidylglycerophosphate dihexadecanoyl + 0.005 Phosphatidylglycerol dioctadecanoyl + 0.005 Diglucosyl-1,2 dipalmitoylglycerol + 0.005 Monoglucosyl-1,2 dipalmitoylglycerol + 0.005 Phosphatidylglycerophosphate ditetradecanoyl + 0.005 Diglucosyl-1,2 dimyristoylglycerol + 0.005 Monoglucosyl-1,2 dimyristoylglycerol → Lipid  (cytosol)

81. cardiolipin synthase (periplasmic, n-C18:0) (rxn08231_c)
   2 Phosphatidylglycerol dioctadecanoyl ⇌ cardiolipin tetraoctadecanoyl + Glycerol  (cytosol)

82. phospholipase B (phosphatidylcholine), yeast-specific (rxn13382_c)
   H2O + 0.005 Lecithin ⇌ 0.05 ocdca + 0.17 hexadecenoate + 0.24 octadecenoate + 0.09 octadecadienoate (n-C18:2) + 0.27 Palmitate + 0.5 Glycerophosphocholine + 0.02 Decanoate + 0.06 ddca + 0.1 Myristic acid  (cytosol)

83. rxn11305 (rxn11305_c)
   ATP + 8 NAD + 8 CoA + 8 FAD + Palmitate → 8 NADH + PPi + AMP + 8 Acetyl-CoA + 8 H+ + 8 FADH2  (cytosol)

84. Acetyl-Coa Carboxylase (Biotin-Dependent) (rxn34705_c), EC 6.4.1.2
   Carboxybiotin-carboxyl-carrier protein + Acetyl-CoA ⇌ Malonyl-CoA + Holo-[carboxylase]  (cytosol)
   Genes: sub:SUB1491 or sub:SUB1490

85. b-ketoacyl synthetase (n-C16:1) (rxn10036_c)
   13 NADPH + Acetyl-CoA + 19 H+ + 7 Malonyl-CoA ⇌ 6 H2O + 13 NADP + 8 CoA + 7 CO2 + hexadecenoate  (cytosol)

86. Fatty acid oxidation (n-C16:1) (rxn10663_c)
   7 H2O + ATP + 7 NAD + 8 CoA + 6 FAD + hexadecenoate ⇌ 7 NADH + PPi + AMP + 8 Acetyl-CoA + 8 H+ + 6 FADH2  (cytosol)

87. acetyl-CoA:phosphinothricin N-acetyltransferase (rxn15875_c), EC 2.3.1.183
   L-2-Amino-4-(hydroxymethylphosphinyl)butanoate + Acetyl-CoA ⇌ N-Acetylphinothricin + CoA + H+  (cytosol)
   Genes: sxi:SXIM_43020

88. Fatty acid oxidation (double bonds on even num. carbon), peroxisomal (rxn09466_c)
   Octadecynoyl-CoA + 8 H2O + 8 NAD + 2 NADPH + 8 O2 + 8 CoA ⇌ 8 NADH + 2 NADP + 9 Acetyl-CoA + 8 H2O2 + 7 H+  (cytosol)

89. fatty acid oxidation (octanoyl-CoA), peroxisomal (rxn09462_c)
   3 H2O + 3 NAD + 3 O2 + 3 CoA + Octanoyl-CoA ⇌ 3 NADH + 4 Acetyl-CoA + 3 H2O2 + 3 H+  (cytosol)

90. b-ketoacyl synthetase (n-C18:1) (rxn10030_c)
   15 NADPH + Acetyl-CoA + 22 H+ + 8 Malonyl-CoA ⇌ 7 H2O + 15 NADP + 9 CoA + 8 CO2 + octadecenoate  (cytosol)

91. biotin carboxylase (rxn34708_c), EC 6.3.4.14
   ATP + H2CO3 + Holo-[carboxylase] ⇌ ADP + Phosphate + H+ + Carboxybiotin-carboxyl-carrier protein  (cytosol)
   Genes: sub:SUB1492

92. rxn43423_c, EC 6.2.1.y
   ATP + Palmitate + ACP ⇌ PPi + AMP  (cytosol)

93. Lysophospholipase L1 (2-acylglycerophosphotidate, n-C14:0) (periplasm) (rxn08797_c), EC 3.1.1.5
   1-tetradecanoyl-sn-glycerol 3-phosphate + H2O ⇌ Myristic acid + H+ + Glycerol-3-phosphate  (cytosol)

94. acyl-ACP:sn-glycerol-3-phosphate 1-O-acyltransferase (rxn14401_c), EC 2.3.1.15
   Acyl-[acyl-carrier protein] + Glycerol-3-phosphate ⇌ ACP + 1-Acyl-sn-glycerol 3-phosphate  (cytosol)
   Genes: sub:SUB1015 or sub:SUB0023

95. acyl-ACP:1-acyl-sn-glycerol-3-phosphate 2-O-acyltransferase (rxn14402_c), EC 2.3.1.51
   1-Acyl-sn-glycerol 3-phosphate + Acyl-[acyl-carrier protein] ⇌ 1,2-diacyl-sn-glycerol 3-phosphate + ACP  (cytosol)
   Genes: sub:SUB1246

96. Phosphatidic acid synthase (Ecoli) (rxn10109_c)
   Octadecenoyl-ACP + 0.14 Hexadecenoyl-ACP + 0.72 Palmitoyl-ACP + 0.1 Tetradecenoyl-ACP + Glycerol-3-phosphate + 0.04 Myristoyl-ACP ⇌ 1,2-diacyl-sn-glycerol 3-phosphate + 2 ACP  (cytosol)

97. glycoprotein-phosphatidylinositol phosphatidohydrolase (rxn07123_c), EC 3.1.4.50
   H2O ⇌ 1,2-diacyl-sn-glycerol 3-phosphate  (cytosol)

98. Butyryl [Acyl Carrier Protein] Malonyl [Acyl Carrier Protein] C Acyltransferase Decarboxylating (rxn31460_c)
   18 H+ + 15 Butyryl-ACP + 4 Malonyl-acyl-carrierprotein- ⇌ 4 CO2 + 4 3-Oxohexanoyl-[acp] + 15 ACP  (cytosol)

99. rxn45246_c
   6 NADPH + 9 H+ + strcoa + 3 D-methylmalonyl-CoA + ACP ⇌ 3 H2O + 6 NADP + 4 CoA + 3 CO2  (cytosol)

100. fatty-acyl-ACP synthase (n-C16:1ACP), mitochondrial (rxn09430_c)
   3 NADPH + O2 + 2 H+ + Myristoyl-ACP + Malonyl-acyl-carrierprotein- ⇌ 3 H2O + 3 NADP + CO2 + ACP + Hexadecenoyl-ACP  (cytosol)

101. glycerol-3-phosphate acyltransferase (C14:0) (rxn08547_c), EC 2.3.1.15
   Glycerol-3-phosphate + Myristoyl-ACP ⇌ ACP + 1-tetradecanoyl-sn-glycerol 3-phosphate  (cytosol)

102. rxn42534_c
   SALC + ATP + ACP ⇌ PPi + AMP  (cytosol)

103. 1-tetradecanoyl-sn-glycerol 3-phosphate O-acyltransferase (n-C14:0) (rxn08084_c), EC 2.3.1.51
   1-tetradecanoyl-sn-glycerol 3-phosphate + H+ + Myristoyl-ACP ⇌ 1,2-ditetradecanoyl-sn-glycerol 3-phosphate + ACP  (cytosol)

104. rxn11310 (rxn11310_c)
   15 NADPH + 15 H+ + 8 Malonyl-acyl-carrierprotein- + Acyl-[acyl-carrier protein] ⇌ 8 H2O + 15 NADP + 8 CO2 + 8 ACP + Octadecenoyl-ACP  (cytosol)

105. CDP-Diacylglycerol pyrophostatase (n-C14:0) (rxn08200_c), EC 3.6.1.26
   CDP-1,2-ditetradecanoylglycerol + H2O ⇌ 1,2-ditetradecanoyl-sn-glycerol 3-phosphate + CMP + H+  (cytosol)

106. diacylglycerol kinase (n-C14:0) (rxn08295_c), EC 2.7.1.107
   ATP + 1,2-Diacyl-sn-glycerol ditetradecanoyl ⇌ ADP + 1,2-ditetradecanoyl-sn-glycerol 3-phosphate  (cytosol)

107. Phosphatidylglycerol synthase (n-C14:0) (rxn09109_c), EC 2.7.8.5
   CDP-1,2-ditetradecanoylglycerol + Glycerol-3-phosphate ⇌ Phosphatidylglycerophosphate ditetradecanoyl + CMP  (cytosol)

108. Phosphatidylglycerol synthase (n-C16:0) (rxn09111_c), EC 2.7.8.5
   Glycerol-3-phosphate + CDP-1,2-dihexadecanoylglycerol ⇌ CMP + Phosphatidylglycerophosphate dihexadecanoyl  (cytosol)

109. fatty-acid--CoA ligase (octadecynoate) (rxn13271_c)
   ATP + CoA + octadecadienoate (n-C18:2) ⇌ PPi + AMP + Octadecynoyl-CoA  (cytosol)

110. CDP diacylglycerol inositon 3-phosphatidyltransferase (rxn10737_c)
   CDP-1,2-dihexadecanoylglycerol + L-Inositol ⇌ 1-Phosphatidyl-myo-inositol + CMP + H+  (cytosol)

111. phospholipase C (rxn10633_c)
   H2O + 1-Phosphatidyl-myo-inositol ⇌ 1,2-Diacyl-sn-glycerol dihexadecanoyl + H+ + Inositol 1-phosphate  (cytosol)

112. palmitoyl-UDP-glucosyltransferase (monoglucosyl) (rxn10280_c)
   UDP-glucose + 1,2-Diacyl-sn-glycerol dihexadecanoyl ⇌ UDP + Monoglucosyl-1,2 dipalmitoylglycerol  (cytosol)

113. palmitoyl-UDP-glucosyltransferase (diglucosyl) (rxn10271_c)
   UDP-glucose + Monoglucosyl-1,2 dipalmitoylglycerol ⇌ UDP + Diglucosyl-1,2 dipalmitoylglycerol  (cytosol)

114. DNA replication (dna_rxn)
   dATP + 0.5 dCTP + TTP + 0.5 dGTP + 4 ATP + H2O → DNA replication + 4 ADP + 4 Phosphate + PPi  (cytosol)

115. (3R)-3-Hydroxypalmitoyl-[acyl-carrier-protein] hydro-lyase (rxn13846_c)
   HMA ⇌ H2O + Tetradecenoyl-ACP  (cytosol)

116. RNA transcription (rna_rxn)
   0.5 CTP + 0.5 UTP + 2 ATP + 0.5 GTP + H2O → RNA transcription + 2 ADP + 2 Phosphate + PPi  (cytosol)

117. L-alanyl-gamma-D-glutamyl-meso-diaminopimelate hydrolase (rxn08773_c)
   L-alanine-D-glutamate-meso-2,6-diaminoheptanedioate + H2O ⇌ L-alanine-D-glutamate + meso-2,6-Diaminopimelate  (cytosol)

118. acyl-CoA:malonyl-CoA C-acyltransferase (decarboxylating, oxoacyl- (rxn05017_c), EC 2.3.1.161
   Dihydromonacolin L → 11 NADPH + S-Adenosyl-L-methionine + Acetyl-CoA + 10 H+ + 8 Malonyl-CoA  (cytosol)

119. S-adenosyl-L-methionine:rRNA (guanine-N2-)-methyltransferase (rxn07214_c), EC 2.1.1.171, 2.1.1.172, 2.1.1.173
   S-Adenosyl-L-methionine + rRNA ⇌ rRNA containing N2-methylguanine + S-Adenosyl-homocysteine  (cytosol)
   Genes: sub:SUB1315 or mif:Metin_1239 or cate:C2869_14750 or dsf:UWK_00711 or cez:CBP52_07675 or mff:MFFC18_28560 or sub:SUB0954 or pmo:Pmob_1502

120. S-adenosyl-L-methionine:rRNA (guanine-N1-)-methyltransferase (rxn07213_c), EC 2.1.1.187, 2.1.1.188, 2.1.1.51
   S-Adenosyl-L-methionine + rRNA ⇌ rRNA containing N1-methylguanine + S-Adenosyl-homocysteine  (cytosol)
   Genes: sub:SUB0174

121. precorrin-6Y C5,15-methyltransferase (decarboxylating) (rxn04051_c), EC 2.1.1.132
   Cobalt-precorrin 6B + 2 S-Adenosyl-L-methionine ⇌ Cobalt-precorrin 8 + CO2 + 2 S-Adenosyl-homocysteine + H+  (cytosol)
   Genes: msub:BK009_04025 or metb:AW729_06750 or mth:MTH_146

122. S-Adenosyl-L-methionine:tRNA (guanine-N1-)-methyltransferase (rxn11548_c)
   S-Adenosyl-L-methionine + tRNA guanine ⇌ tRNA containing N1-methylguanine + S-Adenosyl-homocysteine + H+  (cytosol)
   Genes: sub:SUB0744 or psei:GCE65_10615

123. Glycine/Sarcosine/Dimethylglycine N-Methyltransferase (rxn23650_c), EC 2.1.1.162
   3 S-Adenosyl-L-methionine + Glycine ⇌ BET + 3 S-Adenosyl-homocysteine + 3 H+  (cytosol)

124. UDP-N-acetylmuramoyl-L-alanyl-gamma-D-glutamyl-L-lysyl-D-alanyl-D-alanine carboxypeptidase (rxn14121_c)
   H2O + UDPMurAc(oyl-L-Ala-D-gamma-Glu-L-Lys-D-Ala-D-Ala) ⇌ UDP-N-acetylmuramoyl-L-alanyl-D-glutamyl-L-lysyl-D-alanine + D-Alanine  (cytosol)

125. Udp-N-Acetylmuramoyl-L-Alanyl-Gamma-D-Glutamyl-L-Lysyl-D-Alanyl-D-Alanine Carboxypeptidase (rxn06744_c), EC 3.4.17.8
   H2O + UDP-N-acetylmuramoyl-L-alanyl-D-glutamyl-L-lysyl-D-alanyl-D-alanine ⇌ UDP-N-acetylmuramoyl-L-alanyl-D-glutamyl-L-lysyl-D-alanine + D-Alanine  (cytosol)

126. Teichoic acid biosynthesis (teichoicacid_rxn)
   N-Acetyl-beta-D-mannosaminyl-1,4-N-acetyl-D- glucosaminyldiphosphoundecaprenol + CDPglycerol → Teichoic acid + CMP  (cytosol)

127. Gram positive cell wall biosynthesis (GmPos_cellwall)
   0.05 Teichoic acid + 1.5 generic peptidoglycan (mass) → Cell Wall polymer  (cytosol)

128. Peptidoglycan synthesis (peptidoglycan_rxn)
   Undecaprenyl-diphospho-N-acetylmuramoyl-(N-acetylglucosamine)-L-alanyl-gamma-D-glutamyl-L-lysyl-D-alanyl-D-alanine + Undecaprenyl-diphospho-N-acetylmuramoyl--N-acetylglucosamine-L-ala-D-glu-meso-2-6-diaminopimeloyl-D-ala-D-ala + 4 ATP + H2O → generic peptidoglycan (mass) + Bactoprenyl diphosphate + 0.5 D-Alanine + 4 ADP + 4 Phosphate  (cytosol)

129. UDP-N-acetylmuramate:L-alanyl-gamma-D-glutamyl-meso-diaminopimelate ligase (rxn09358_c)
   ATP + UDP-MurNAc + L-alanine-D-glutamate-meso-2,6-diaminoheptanedioate ⇌ ADP + Phosphate + H+ + UDP-N-acetylmuramoyl-L-alanyl-D-gamma-glutamyl-meso-2-6-diaminopimelate  (cytosol)

130. Aminotransferase (rxn11204_c)
   L-Tryptophan + 4-methylthio 2-oxobutyrate → L-Methionine + p-hydroxyphenylpyruvate  (cytosol)

131. myristoyl-UDP-glucosyltransferase (monoglucosyl) (rxn10281_c)
   1,2-Diacyl-sn-glycerol ditetradecanoyl + UDP-glucose ⇌ UDP + Monoglucosyl-1,2 dimyristoylglycerol  (cytosol)

132. myristoyl-UDP-glucosyltransferase (diglucosyl) (rxn10272_c)
   Monoglucosyl-1,2 dimyristoylglycerol + UDP-glucose ⇌ Diglucosyl-1,2 dimyristoylglycerol + UDP  (cytosol)

133. JM_Cre_737 (rxn34160_c)
   ⇌ ATP + ADP  (cytosol)

134. choline oxidase (rxn11744_c), EC 1.1.3.17
   H2O + 2 O2 + Choline → 2 H2O2 + H+ + BET  (cytosol)

135. RXN-10033 (rxn20819_c)
   NH3 + H+ + 5-Dehydroquinate → 4 H2O + ABEE  (cytosol)

136. carboxymycobactin-synthesis (rxn13487_c)
   ATP + 2 NADP + 3 O2 + 2 L-Lysine + L-Serine + SALC + (R)-3-Hydroxybutanoate + Octanoyl-CoA ⇌ carboxymycobactin-T--R8-carbon--final-carbon-is-carboxyl-group + 5 H2O + 2 NADPH + ADP + Phosphate + CoA + CO2 + 4 H+  (cytosol)

137. carboxymycobactin-Fe3-unloading (rxn13440_c)
   iron-III--chelated-carboxymycobactin-T--R8-carbon--final-carbon-is-carboxyl-group ⇌ carboxymycobactin-T--R8-carbon--final-carbon-is-carboxyl-group + fe3  (cytosol)

138. rxn40941_c, EC 6.3.2.18
   Histamine + ATP + L-Glutamate → ADP + Phosphate + H+  (cytosol)

Genes: sub:SUB0013, cgrn:4412665_01849, sgn:SGRA_0649, sub:SUB1579, sof:NCTC11214_02786, sub:SUB0864, sub:SUB0841, sub:SUB0837, sub:SUB0806, sub:SUB0200, sub:SUB0198, sub:SUB0309, sub:SUB1539, sub:SUB0905, stk:STP_0705, sub:SUB0834, bvl:BF3285c1_0489, rpe:RPE_1761, cfm:BJL90_12025, gur:Gura_3828, fer:FNB15_04195, sub:SUB0903, pseh:XF36_00590, sace:GIY23_21310, this:HZT40_01845, sub:SUB1315, mif:Metin_1239, cate:C2869_14750, dsf:UWK_00711, cez:CBP52_07675, mff:MFFC18_28560, sub:SUB0954, pmo:Pmob_1502, vvy:VV0772, mac:MA_2445, msd:MYSTI_04949, tjr:TherJR_1765, ppsc:EHS13_33865, wsu:WS0344, asoc:CB4_03438, sub:SUB0719, thl:TEH_08900, spsy:AZE41_12685, bhan:CGC63_04110, cdj:BFC22_03470, aoe:Clos_2439, sub:SUB0705, cml:BN424_2767, sub:SUB0561, sub:SUB1711, psf:PSE_3210, sub:SUB1589, stk:STP_0115, sub:SUB1586, sub:SUB1015, sub:SUB0023, sub:SUB1696, cni:Calni_0967, taci:TDSAC_1224, sub:SUB0757, dae:Dtox_0608, jda:BW727_100661, adg:Adeg_1302, lrm:LRC_19570, sub:SUB1846, bbay:A4V04_10485, jeu:BJP62_10800, tav:G4V39_07830, chry:CEY12_07955, tle:Tlet_1410, sub:SUB1051, blau:DQQ01_00290, sub:SUB1113, stk:STP_0105, sik:K710_0296, sub:SUB1037, mgy:MGMSRv2__0393, sub:SUB1379, sub:SUB0636, dat:HRM2_10850, kst:KSMBR1_2007, gln:F1C58_11825, roc:HF520_08895, sub:SUB0174, nvn:NVIE_025270, nga:Ngar_c06000, cace:CACET_c36640, sub:SUB0101, sub:SUB1076, sub:SUB1211, sub:SUB1046, sub:SUB1047, sub:SUB0538, abae:CL176_09770, msub:BK009_04025, metb:AW729_06750, mth:MTH_146, sub:SUB1020, vei:Veis_0353, fbt:D770_25305, lagg:B0E33_10030, sub:SUB1353, sub:SUB1103, sub:SUB1102, rsa:RSal33209_0845, sub:SUB1100, cez:CBP52_05490, sga:GALLO_0366, bgy:BGLY_4536, lpw:LpgJCM5343_16810, lde:LDBND_1905, lpw:LpgJCM5343_16820, sub:SUB0765, sub:SUB0661, cthm:CFE_1404, rhj:HZY79_12550, sub:SUB1542, sub:SUB0308, mgos:DIU38_006105, fno:Fnod_1076, kcr:Kcr_1605, sub:SUB0744, psei:GCE65_10615, rum:CK1_05510, sub:SUB0658, bage:BADSM9389_16620, sub:SUB0664, sub:SUB1246, sik:K710_0704, sub:SUB0102, sub:SUB1491, sub:SUB1490, ble:BleG1_0799, sub:SUB0394, sta:STHERM_c19760, now:GBF35_11770, sub:SUB1489, noh:G5V57_16060, sub:SUB1847, sub:SUB0363, cbe:Cbei_0735, sub:SUB1492, sub:SUB0537, sxi:SXIM_43020, bbet:F8237_29140